Gut microbiome atlas model msp_0909: Riboflavin metabolism
Organism: [Clostridium] sp. CAG:768 (metagenomic species pangenome msp_0909)
10 reactions.
The model file names no subsystems; reactions are grouped by the subsystem or pathway that their identifiers have in BiGG, VMH, KEGG or MetaCyc, so a group may be only a fragment of its pathway.

- 3 H2O + GTP => PPi + Formate + H+ + 2,5-Diamino-6-(5'-phosphoribosylamino)-4-pyrimidineone in the cytosol. GTP 7,8-8,9-dihydrolase (pyrophosphate-forming) (EC 3.5.4.25), no gene assigned.
- H2O + H+ + 2,5-Diamino-6-(5'-phosphoribosylamino)-4-pyrimidineone => NH3 + 5-Amino-6--5-phosphoribosylaminouracil in the cytosol. 2,5-Diamino-6-hydroxy-4-(5-phosphoribosylamino)-pyrimidine (EC 3.5.4.26), no gene assigned.
- NADPH + H+ + 5-Amino-6--5-phosphoribosylaminouracil => NADP + 5-Amino-6--5-phosphoribitylaminouracil in the cytosol. 5-amino-6-(5-phosphoribitylamino)uracil:NADP+ 1'-oxidoreductase (EC 1.1.1.193), no gene assigned.
- H2O + 5-Amino-6--5-phosphoribitylaminouracil => Phosphate + H+ + 4--1-D-Ribitylamino-5-aminouracil in the cytosol. pyrimidine phosphatase (EC 3.1.3.-), no gene assigned.
- 4--1-D-Ribitylamino-5-aminouracil + 3-4-dihydroxy-2-butanone4-phosphate <=> 2 H2O + Phosphate + H+ + 6-7-Dimethyl-8--1-D-ribityllumazine in the cytosol. 6,7-Dimethyl-8-(1-D-ribityl)lumazine:6,7-dimethyl-8-(1-D-ribityl) (EC 2.5.1.9), no gene assigned.
- 2 6-7-Dimethyl-8--1-D-ribityllumazine => Riboflavin + 4--1-D-Ribitylamino-5-aminouracil in the cytosol. 6,7-Dimethyl-8-(1-D-ribityl)lumazine:6,7-dimethyl-8-(1-D-ribityl) (EC 2.5.1.9), no gene assigned.
- ATP + Riboflavin => ADP + FMN in the cytosol. ATP:riboflavin 5'-phosphotransferase (EC 2.7.1.26), no gene assigned.
- ATP + FMN => PPi + FAD in the cytosol. ATP:FMN adenylyltransferase (EC 2.7.7.2), no gene assigned.
- H2O + FMN => Phosphate + H+ + Riboflavin in the cytosol. Riboflavin-5-phosphate phosphohydrolase (acid optimum) (EC 3.1.3.2), no gene assigned.
- D-Ribulose5-phosphate => Formate + H+ + 3-4-dihydroxy-2-butanone4-phosphate in the cytosol. 3,4-Dihydroxy-2-butanone 4-phosphate synthase (EC 4.1.99.12), no gene assigned.